N-glycan synthesis in Homo sapiens
Subsystem of Context-specific HBEC model from Recon3D via FASTCORE (MSBIDynamics/HMPV-Host-VBOF), a genome-scale metabolic model of Homo sapiens. It holds 70 reactions and 36 genes.

- 0.1 N,N-Diacetylchitobiosyldiphosphodolichol, Human Liver Homolog + Guanosine-Diphosphate-Alpha-D-Mannose => Proton + Guanosine-5'-Diphosphate + 0.1 Beta-D-Mannosyldiacetylchitobiosyldiphosphodolichol, Human Liver Homolog in the cytoplasm. GDPmannose:Chitobiosyldiphosphodolichol Beta-D-Mannosyltransferase (Liver) (EC 2.4.1.142), encoded by ALG1.
- Guanosine-Diphosphate-Alpha-D-Mannose + 0.1 Beta-D-Mannosyldiacetylchitobiosyldiphosphodolichol, Human Liver Homolog => Proton + Guanosine-5'-Diphosphate + 0.1 Alpha-D-Mannosyl-Beta-D-Mannosyl-Diacylchitobiosyldiphosphodolichol, Human Liver Homolog in the cytoplasm. Glycolipid 1, 3-Alpha-D-Mannosyltransferase (Liver) (EC 2.4.1.132), encoded by ALG2 or ALG2.
- 0.1 Dolichyl Phosphate D-Mannose, Human Liver Homolog [cytoplasm] => 0.1 Dolichyl Phosphate D-Mannose, Human Liver Homolog [endoplasmic_reticulum]. Dolichol-Phosphate Mannose Flippase (Liver), no gene assigned. PMID 12137737.
- 0.1 Dolichyl Phosphate D-Mannose, Human Liver Homolog + 0.1 (Alpha-D-Mannosyl)4-Beta-D-Mannosyl-Diacetylchitobiosyldiphosphodolichol, Human Liver Homolog => Proton + 0.1 Dolichyl Phosphate + 0.1 (Alpha-D-Mannosyl)5-Beta-D-Mannosyl-Diacetylchitobiosyldiphosphodolichol, Human Liver Homolog in the endoplasmic_reticulum. Dolichol-Phosphate Phosphohydrolase, Human (Liver) (EC 3.1.3.51), no gene assigned. PMID 11425794.
- Water + 0.1 Dolichyl Phosphate => Orthophosphate + 0.1 Dolichol, Human Liver Homolog in the endoplasmic_reticulum. Dolichyl-Phosphate-Glucose-Glycolipid Alpha-Glucosyltransferase (Liver), encoded by ALG10. EC 2.4.1.- NCD
- 0.1 Dolichol, Human Liver Homolog [endoplasmic_reticulum] <=> 0.1 Dolichol, Human Liver Homolog [cytoplasm]. Dolichol Diffusion, Human (Liver), no gene assigned.
- 0.1 Dolichyl Phosphate D-Mannose, Human Liver Homolog + 0.1 (Alpha-D-Mannosyl)5-Beta-D-Mannosyl-Diacetylchitobiosyldiphosphodolichol, Human Liver Homolog => Proton + 0.1 Dolichyl Phosphate + 0.1 (Alpha-D-Mannosyl)6-Beta-D-Mannosyl-Diacetylchitobiosyldiphosphodolichol, Human Liver Homolog in the endoplasmic_reticulum. Dolichyl-Phosphate D-Mannosyltransferase (Liver) (EC 2.4.1.83), encoded by (DPM3 and DPM2 and DPM1) or (DPM2 and DPM3 and DPM1) or (DPM2 and DPM3 and DPM1) or (DPM3 and DPM2 and DPM1). PMID 11420690.
- 0.1 Dolichyl Phosphate D-Mannose, Human Liver Homolog + 0.1 (Alpha-D-Mannosyl)6-Beta-D-Mannosyl-Diacetylchitobiosyldiphosphodolichol, Human Liver Homolog => Proton + 0.1 Dolichyl Phosphate + 0.1 (Alpha-D-Mannosyl)7-Beta-D-Mannosyl-Diacetylchitobiosyldiphosphodolichol, Human Liver Homolog in the endoplasmic_reticulum. Dolichyl-Phosphate-Mannose-Glycolipid Alpha-Mannosyltransferase (Liver) (EC 2.4.1.130), encoded by ALG3 or ALG3 or ALG3 or ALG3.
- 0.1 Dolichyl Phosphate D-Mannose, Human Liver Homolog + 0.1 (Alpha-D-Mannosyl)7-Beta-D-Mannosyl-Diacetylchitobiosyldiphosphodolichol, Human Liver Homolog => Proton + 0.1 Dolichyl Phosphate + 0.1 (Alpha-D-Mannosyl)8-Beta-D-Mannosyl-Diacetylchitobiosyldiphosphodolichol, Human Liver Homolog in the endoplasmic_reticulum. Dolichyl-Phosphate-Mannose-Glycolipid Alpha-Mannosyltransferase (Liver) (EC 2.4.1.130), no gene assigned.
- 0.1 Dolichyl Beta-D-Glucosyl Phosphate, Human Liver Homolog + 0.1 (Alpha-D-Mannosyl)8-Beta-D-Mannosyl-Diacetylchitobiosyldiphosphodolichol, Human Liver Homolog => Proton + 0.1 Dolichyl Phosphate + 0.1 Alpha-D-Glucosyl-(Alpha-D-Mannosyl)8-Beta-D-Mannosyl-Diacetylchitobiosyldiphosphodolichol, Human Liver Homolog in the endoplasmic_reticulum. Dolichol Phosphate Flippase (Liver), no gene assigned. PMID 12137737.
- 0.1 Dolichyl Beta-D-Glucosyl Phosphate, Human Liver Homolog + 0.1 Alpha-D-Glucosyl-(Alpha-D-Mannosyl)8-Beta-D-Mannosyl-Diacetylchitobiosyldiphosphodolichol, Human Liver Homolog => Proton + 0.1 Dolichyl Phosphate + 0.1 (Alpha-D-Glucosyl)2-(Alpha-D-Mannosyl)8-Beta-D-Mannosyl-Diacetylchitobiosyldiphosphodolichol, Human Liver Homolog in the endoplasmic_reticulum. Dolichyl-Phosphate-Glucose-Glycolipid Alpha-Glucosyltransferase (Liver) (EC 2.7.1.108), encoded by ALG6. EC 2.4.1.- NCD
- 0.1 Dolichyl Beta-D-Glucosyl Phosphate, Human Liver Homolog + 0.1 (Alpha-D-Glucosyl)2-(Alpha-D-Mannosyl)8-Beta-D-Mannosyl-Diacetylchitobiosyldiphosphodolichol, Human Liver Homolog => Proton + 0.1 Dolichyl Phosphate + 0.1 (Alpha-D-Glucosyl)3-(Alpha-D-Mannosyl)8-Beta-D-Mannosyl-Diacetylchitobiosyldiphosphodolichol, Human Liver Homolog in the endoplasmic_reticulum. Dolichyl-Phosphate-Glucose-Glycolipid Alpha-Glucosyltransferase (Liver), encoded by ALG8 or ALG8 or ALG8. EC 2.4.1.- NCD
- Protein Asparagine + 0.1 (Alpha-D-Glucosyl)3-(Alpha-D-Mannosyl)8-Beta-D-Mannosyl-Diacetylchitobiosyldiphosphodolichol, Human Liver Homolog => Proton + 0.1 Dolichol Diphosphate, Human Liver Homolog + (Alpha-D-Glucosyl)3-(Alpha-D-Mannosyl)8-Beta-D-Mannosyl-Diacetylchitobiosyl-L-Asparagine (Protein) in the endoplasmic_reticulum. Dolichyl-Diphosphooligosaccharide:Protein-L-Asparagine Oligopolysaccharidotransferase (Liver) (EC 2.4.1.119), encoded by RPN2 and DDOST and RPN1 and DAD1.
- Water + 0.1 Dolichol Diphosphate, Human Liver Homolog => Proton + 0.1 Dolichyl Phosphate + Orthophosphate in the endoplasmic_reticulum. Dolichyl-Diphosphate Phosphohydrolase, Human (Liver) (EC 3.6.1.43), encoded by DOLPP1. PMID 12137737.
- Water + (Alpha-D-Glucosyl)3-(Alpha-D-Mannosyl)8-Beta-D-Mannosyl-Diacetylchitobiosyl-L-Asparagine (Protein) => D-Glucose + (Alpha-D-Glucosyl)2-(Alpha-D-Mannosyl)8-Beta-D-Mannosyl-Diacetylchitobiosyl-L-Asparagine (Protein) in the endoplasmic_reticulum. Mannosyl-Oligosaccharide Glucosidase, Endoplasmic Reticulum (EC 3.2.1.106), encoded by MOGS.
- Water + (Alpha-D-Glucosyl)2-(Alpha-D-Mannosyl)8-Beta-D-Mannosyl-Diacetylchitobiosyl-L-Asparagine (Protein) => D-Glucose + (Alpha-D-Glucosyl)-(Alpha-D-Mannosyl)8-Beta-D-Mannosyl-Diacetylchitobiosyl-L-Asparagine (Protein) in the endoplasmic_reticulum. Mannosyl-Oligosaccharide Glucosidase, Endoplasmic Reticulum, no gene assigned. EC-3.2.1.- NCD
- Water + (Alpha-D-Glucosyl)-(Alpha-D-Mannosyl)8-Beta-D-Mannosyl-Diacetylchitobiosyl-L-Asparagine (Protein) => D-Glucose + (Alpha-D-Mannosyl)8-Beta-D-Mannosyl-Diacetylchitobiosyl-L-Asparagine (Protein) in the endoplasmic_reticulum. Mannosyl-Oligosaccharide Glucosidase, Endoplasmic Reticulum, no gene assigned. EC-3.2.1.- NCD
- (Alpha-D-Mannosyl)8-Beta-D-Mannosyl-Diacetylchitobiosyl-L-Asparagine (Protein) [endoplasmic_reticulum] => (Alpha-D-Mannosyl)8-Beta-D-Mannosyl-Diacetylchitobiosyl-L-Asparagine (Protein) [Golgi]. Transport of (Alpha-D-Mannosyl)8-Beta-D-Mannosyl-Diacetylchitobiosyl-L-Asparagine (Protein), Endoplasmic Reticulum to Golgi Apparatus, no gene assigned. PMID 11007802.
- Water + (Alpha-D-Mannosyl)8-Beta-D-Mannosyl-Diacetylchitobiosyl-L-Asparagine (Protein) => (Alpha-D-Mannosyl)7-Beta-D-Mannosyl-Diacetylchitobiosyl-L-Asparagine, Isoform A (Protein) + D-Mannose in the Golgi. Mannosyl-Oligosaccharide 1, 2-Alpha-Mannosidase, Golgi Apparatus (EC 3.2.1.113), encoded by MAN1A1 or MAN1C1 or MAN1A2. PMID 10915796, 9592125.
- Water + (Alpha-D-Mannosyl)7-Beta-D-Mannosyl-Diacetylchitobiosyl-L-Asparagine, Isoform A (Protein) => (Alpha-D-Mannosyl)6-Beta-D-Mannosyl-Diacetylchitobiosyl-L-Asparagine (Protein) + D-Mannose in the Golgi. Mannosyl-Oligosaccharide 1, 2-Alpha-Mannosidase, Golgi Apparatus (EC 3.2.1.113), encoded by MAN1A1 or MAN1C1 or MAN1A2. PMID 10915796, 9592125.
- Water + (Alpha-D-Mannosyl)6-Beta-D-Mannosyl-Diacetylchitobiosyl-L-Asparagine (Protein) => D-Mannose + (Alpha-D-Mannosyl)5-Beta-D-Mannosyl-Diacetylchitobiosyl-L-Asparagine (Protein) in the Golgi. Mannosyl-Oligosaccharide 1, 2-Alpha-Mannosidase, Golgi Apparatus (EC 3.2.1.113), encoded by MAN1A1 or MAN1C1 or MAN1A2. PMID 10915796, 9592125.
- Water + (Alpha-D-Mannosyl)5-Beta-D-Mannosyl-Diacetylchitobiosyl-L-Asparagine (Protein) => D-Mannose + (Alpha-D-Mannosyl)4-Beta-D-Mannosyl-Diacetylchitobiosyl-L-Asparagine (Protein) in the Golgi. Mannosyl-Oligosaccharide 1, 2-Alpha-Mannosidase, Golgi Apparatus (EC 3.2.1.113), encoded by MAN1A1 or MAN1C1 or MAN1A2. PMID 10915796, 9592125.
- Uridine-5'-Diphosphate-N-Acetyl-Alpha-D-Glucosamine + (Alpha-D-Mannosyl)4-Beta-D-Mannosyl-Diacetylchitobiosyl-L-Asparagine (Protein) => Proton + Uridine Diphosphate + (N-Acetyl-D-Glucosaminyl-(Alpha-D-Mannosyl)4-Beta-D-Mannosyl-Diacetylchitobiosyl)-L-Asparagine (Protein) in the Golgi. Alpha-1, 3-Mannosyl-Glycoprotein 2-Beta-N-Acetylglucosaminyltransferase (EC 2.4.1.101), encoded by MGAT1. PMID 12621063.
- 2 Water + (N-Acetyl-D-Glucosaminyl-(Alpha-D-Mannosyl)4-Beta-D-Mannosyl-Diacetylchitobiosyl)-L-Asparagine (Protein) => 2 D-Mannose + (N-Acetyl-D-Glucosaminyl-(Alpha-D-Mannosyl)2-Beta-D-Mannosyl-Diacetylchitobiosyl)-L-Asparagine (Protein) in the Golgi. Mannosyl-Oligosaccharide 1, 3-1, 6-Alpha-Mannosidase (EC 3.2.1.114), encoded by MAN2A1 or MAN2A2. PMID 8524845.
- Uridine-5'-Diphosphate-N-Acetyl-Alpha-D-Glucosamine + (N-Acetyl-D-Glucosaminyl-(Alpha-D-Mannosyl)2-Beta-D-Mannosyl-Diacetylchitobiosyl)-L-Asparagine (Protein) => Proton + Uridine Diphosphate + ((N-Acetyl-D-Glucosaminyl)2-(Alpha-D-Mannosyl)2-Beta-D-Mannosyl-Diacetylchitobiosyl)-L-Asparagine (Protein) in the Golgi. Alpha-1, 6-Mannosyl-Glycoprotein 2-Beta-N-Acetylglucosaminyltransferase (EC 2.4.1.143), encoded by MGAT2. PMID 12621063.
- Guanosine-5'-Diphosphate-L-Fucose + ((N-Acetyl-D-Glucosaminyl)2-(Alpha-D-Mannosyl)2-Beta-D-Mannosyl-Diacetylchitobiosyl)-L-Asparagine (Protein) => Proton + Guanosine-5'-Diphosphate + N4-{N-Acetyl-Beta-D-Glucosaminyl-(1,2)-Alpha-D-Mannosyl-(1,3)-[N-Acetyl-Beta-D-Glucosaminyl-(1,2)-Alpha-D-Mannosyl-(1,6)]-Beta-D-Mannosyl-(1,4)-N-Acetyl-Beta-D-Glucosaminyl-(1,4)-[Alpha-L-Fucosyl-(1,6)]-N-Acetyl-Beta-D-Glucosaminyl}Asparagine in the Golgi. Glycoprotein 6-Alpha-L-Fucosyltransferase (EC 2.4.1.68), encoded by FUT8 or FUT8 or FUT8 or FUT8 or FUT8. PMID 14514715.
- 2 Uridine-5'-Diphosphate-D-Galactose + N4-{N-Acetyl-Beta-D-Glucosaminyl-(1,2)-Alpha-D-Mannosyl-(1,3)-[N-Acetyl-Beta-D-Glucosaminyl-(1,2)-Alpha-D-Mannosyl-(1,6)]-Beta-D-Mannosyl-(1,4)-N-Acetyl-Beta-D-Glucosaminyl-(1,4)-[Alpha-L-Fucosyl-(1,6)]-N-Acetyl-Beta-D-Glucosaminyl}Asparagine => 2 Proton + 2 Uridine Diphosphate + {[Galactosyl-(1,4)-N-Acetyl-Glucosaminyl-(1,2)-Mannosyl-(1,3)-],[N-Acetyl-Glucosaminyl-(1,2)-Mannosyl-(1,6)-]Mannosyl-(1,4)-N-Acetyl-Glucosaminyl-(1,4)-[Fucosyl-(1,6)]-N-Acetyl-Glucosaminyl}Asparagine in the Golgi. Beta-N-Acetylglucosaminylglycopeptide Beta-1, 4-Galactosyltransferase (EC 2.4.1.38), encoded by B4GALT5 or B4GALT1 or B4GALT2 or B4GALT3 or B4GALT2. PMID 9597550.
- 2 Cytidine-5'-Monophosphate-N-Acetyl-Beta-Neuraminate + {[Galactosyl-(1,4)-N-Acetyl-Glucosaminyl-(1,2)-Mannosyl-(1,3)-],[N-Acetyl-Glucosaminyl-(1,2)-Mannosyl-(1,6)-]Mannosyl-(1,4)-N-Acetyl-Glucosaminyl-(1,4)-[Fucosyl-(1,6)]-N-Acetyl-Glucosaminyl}Asparagine => 2 Proton + 2 Cytidine 5'-Monophosphate + Pa6 in the Golgi. Beta-Galactoside Alpha-2, 6-Sialyltransferase (EC 2.4.99.1), encoded by ST6GAL1 or ST6GAL1 or ST6GAL1. PMID 8027041.
- Uridine-5'-Diphosphate-N-Acetyl-Alpha-D-Glucosamine + ((N-Acetyl-D-Glucosaminyl)2-(Alpha-D-Mannosyl)2-Beta-D-Mannosyl-Diacetylchitobiosyl)-L-Asparagine (Protein) => Proton + Uridine Diphosphate + ((N-Acetyl-D-Glucosaminyl)3-(Alpha-D-Mannosyl)2-Beta-D-Mannosyl-Diacetylchitobiosyl)-L-Asparagine (Protein) in the Golgi. Alpha-1, 3-Mannosyl-Glycoprotein 4-Beta-N-Acetylglucosaminyltransferase (EC 2.4.1.145), encoded by MGAT4A or MGAT4B or MGAT4B. PMID 10024668, 10372966.
- Uridine-5'-Diphosphate-N-Acetyl-Alpha-D-Glucosamine + ((N-Acetyl-D-Glucosaminyl)3-(Alpha-D-Mannosyl)2-Beta-D-Mannosyl-Diacetylchitobiosyl)-L-Asparagine (Protein) => Proton + Uridine Diphosphate + ((N-Acetyl-D-Glucosaminyl)4-(Alpha-D-Mannosyl)2-Beta-D-Mannosyl-Diacetylchitobiosyl)-L-Asparagine (Protein) in the Golgi. Alpha-1, 6-Mannosyl-Glycoprotein 6-Beta-N-Acetylglucosaminyltransferase (EC 2.4.1.155), encoded by MGAT5.
- Uridine-5'-Diphosphate-N-Acetyl-Alpha-D-Glucosamine + ((N-Acetyl-D-Glucosaminyl)4-(Alpha-D-Mannosyl)2-Beta-D-Mannosyl-Diacetylchitobiosyl)-L-Asparagine (Protein) => Proton + Uridine Diphosphate + ((N-Acetyl-D-Glucosaminyl)5-(Alpha-D-Mannosyl)2-Beta-D-Mannosyl-Diacetylchitobiosyl)-L-Asparagine (Protein) in the Golgi. Alpha-1, 6-Mannosyl-Glycoprotein 4-Beta-N-Acetylglucosaminyltransferase (EC 2.4.1.201), no gene assigned.
- Uridine-5'-Diphosphate-N-Acetyl-Alpha-D-Glucosamine + ((N-Acetyl-D-Glucosaminyl)2-(Alpha-D-Mannosyl)2-Beta-D-Mannosyl-Diacetylchitobiosyl)-L-Asparagine (Protein) => Proton + Uridine Diphosphate + N-Acetyl-Beta-D-Glucosaminyl-1,2-Alpha-D-Mannosyl-1,3-(N-Acetyl-Beta-D-Glucosaminyl-1,2-Alpha-D-Mannosyl-1,6)-(N-Acetyl-Beta-D-Glucosaminyl-1,4)-Beta-D-Mannosyl-1,4-N-Acetyl-Beta-D-Glucosaminyl-R in the Golgi. Beta-1, 4-Mannosyl-Glycoprotein 4-Beta-N-Acetylglucosaminyltransferase (EC 2.4.1.144), encoded by MGAT3.
- Water + (Alpha-D-Mannosyl)8-Beta-D-Mannosyl-Diacetylchitobiosyl-L-Asparagine (Protein) => D-Mannose + (Alpha-D-Mannosyl)7-Beta-D-Mannosyl-Diacetylchitobiosyl-L-Asparagine, Isoform C (Protein) in the Golgi. Mannosyl-Oligosaccharide 1, 2-Alpha-Mannosidase, Golgi Apparatus (EC 3.2.1.113), encoded by MAN1C1 or MAN1A2 or MAN1A1. PMID 10915796, 9592125.
- Water + (Alpha-D-Mannosyl)7-Beta-D-Mannosyl-Diacetylchitobiosyl-L-Asparagine, Isoform C (Protein) => (Alpha-D-Mannosyl)6-Beta-D-Mannosyl-Diacetylchitobiosyl-L-Asparagine (Protein) + D-Mannose in the Golgi. Mannosyl-Oligosaccharide 1, 2-Alpha-Mannosidase, Golgi Apparatus (EC 3.2.1.113), encoded by MAN1C1 or MAN1A2 or MAN1A1. PMID 10915796, 9592125.
- Water + (Alpha-D-Mannosyl)8-Beta-D-Mannosyl-Diacetylchitobiosyl-L-Asparagine (Protein) => (Alpha-D-Mannosyl)7-Beta-D-Mannosyl-Diacetylchitobiosyl-L-Asparagine, Isoform B (Protein) + D-Mannose in the endoplasmic_reticulum. Mannosyl-Oligosaccharide 1, 2-Alpha-Mannosidase, Endoplasmic Reticulum (EC 3.2.1.113), encoded by MAN1B1. PMID 10409699, 9592125.
- (Alpha-D-Mannosyl)7-Beta-D-Mannosyl-Diacetylchitobiosyl-L-Asparagine, Isoform B (Protein) [endoplasmic_reticulum] => (Alpha-D-Mannosyl)7-Beta-D-Mannosyl-Diacetylchitobiosyl-L-Asparagine, Isoform B (Protein) [Golgi]. Transport of (Alpha-D-Mannosyl)7-Beta-D-Mannosyl-Diacetylchitobiosyl-L-Asparagine, Isoform B (Protein), Endoplasmic Reticulum to Golgi Apparatus, no gene assigned.
- Water + (Alpha-D-Mannosyl)7-Beta-D-Mannosyl-Diacetylchitobiosyl-L-Asparagine, Isoform B (Protein) => D-Mannose + (Alpha-D-Mannosyl)6-Beta-D-Mannosyl-Diacetylchitobiosyl-L-Asparagine (Protein) in the Golgi. Mannosyl-Oligosaccharide 1, 2-Alpha-Mannosidase, Golgi Apparatus (EC 3.2.1.113), encoded by MAN1C1 or MAN1A2 or MAN1A1. PMID 10915796, 9592125.
- Water + (Alpha-D-Mannosyl)6-Beta-D-Mannosyl-Diacetylchitobiosyl-L-Asparagine (Protein) => (Alpha-D-Mannosyl)5-Beta-D-Mannosyl-Diacetylchitobiosyl-L-Asparagine (Protein) + D-Mannose in the Golgi. Mannosyl-Oligosaccharide 1, 2-Alpha-Mannosidase, Golgi Apparatus (EC 3.2.1.113), encoded by MAN1C1 or MAN1A2 or MAN1A1. PMID 10915796, 9592125.
- Water + (Alpha-D-Mannosyl)5-Beta-D-Mannosyl-Diacetylchitobiosyl-L-Asparagine (Protein) => D-Mannose + (Alpha-D-Mannosyl)4-Beta-D-Mannosyl-Diacetylchitobiosyl-L-Asparagine (Protein) in the Golgi. Mannosyl-Oligosaccharide 1, 2-Alpha-Mannosidase, Golgi Apparatus (EC 3.2.1.113), encoded by MAN1A1 or MAN1C1 or MAN1A2. PMID 10915796, 9592125.
- Water + (Alpha-D-Mannosyl)7-Beta-D-Mannosyl-Diacetylchitobiosyl-L-Asparagine, Isoform B (Protein) => (Alpha-D-Mannosyl)6-Beta-D-Mannosyl-Diacetylchitobiosyl-L-Asparagine (Protein) + D-Mannose in the Golgi. Mannosyl-Oligosaccharide 1, 2-Alpha-Mannosidase, Golgi Apparatus (EC 3.2.1.113), encoded by MAN1A1 or MAN1C1 or MAN1A2. PMID 10915796, 9592125.
- Water + (Alpha-D-Mannosyl)6-Beta-D-Mannosyl-Diacetylchitobiosyl-L-Asparagine (Protein) => (Alpha-D-Mannosyl)5-Beta-D-Mannosyl-Diacetylchitobiosyl-L-Asparagine (Protein) + D-Mannose in the Golgi. Mannosyl-Oligosaccharide 1, 2-Alpha-Mannosidase, Golgi Apparatus (EC 3.2.1.113), encoded by MAN1A2 or MAN1C1 or MAN1A1. PMID 10915796, 9592125.
- Water + (Alpha-D-Mannosyl)6-Beta-D-Mannosyl-Diacetylchitobiosyl-L-Asparagine (Protein) => D-Mannose + (Alpha-D-Mannosyl)5-Beta-D-Mannosyl-Diacetylchitobiosyl-L-Asparagine (Protein) in the Golgi. Mannosyl-Oligosaccharide 1, 2-Alpha-Mannosidase, Golgi Apparatus (EC 3.2.1.113), encoded by MAN1A1 or MAN1C1 or MAN1A2. PMID 10915796, 9592125.
- Water + (Alpha-D-Mannosyl)5-Beta-D-Mannosyl-Diacetylchitobiosyl-L-Asparagine (Protein) => D-Mannose + (Alpha-D-Mannosyl)4-Beta-D-Mannosyl-Diacetylchitobiosyl-L-Asparagine (Protein) in the Golgi. Mannosyl-Oligosaccharide 1, 2-Alpha-Mannosidase, Golgi Apparatus (EC 3.2.1.113), encoded by MAN1A1 or MAN1C1 or MAN1A2. PMID 10915796, 9592125.
- 17.6 Isopentenyl Diphosphate + Trans,Trans,Cis-Geranylgeranyl Diphosphate => 17.6 Diphosphate + 0.1 Dehydrodolichol Diphosphate, Human Liver Homolog in the cytoplasm. Geranylgeranyltransferase (Liver), no gene assigned.
- 0.1 Dolichyl Phosphate + Uridine-5'-Diphosphate-N-Acetyl-Alpha-D-Glucosamine => Uridine-5'-Monophosphate + 0.1 N-Acetyl-D-Glucosaminyldiphosphodolichol, Human Liver Homolog in the cytoplasm. UDP-GlcNac:Dolichol-Phosphate GlcNac Phosphotransferase (Liver) (EC 2.7.8.15), encoded by DPAGT1 or DPAGT1.
- (Alpha-D-Mannosyl)4-Beta-D-Mannosyl-Diacetylchitobiosyldiphosphodolichol, Human Liver Homolog [cytoplasm] => (Alpha-D-Mannosyl)4-Beta-D-Mannosyl-Diacetylchitobiosyldiphosphodolichol, Human Liver Homolog [endoplasmic_reticulum]. Transport of (Alpha-D-Mannosyl)4-Beta-D-Mannosyl-Diacetylchitobiosyldiphosphodolicho Flippase, no gene assigned.
- 0.1 Dolichyl Phosphate + Uridine-5'-Diphosphate-Glucose => Uridine Diphosphate + 0.1 Dolichyl Beta-D-Glucosyl Phosphate, Human Liver Homolog in the cytoplasm. UDPglucose:Dolichyl-Phosphate Beta-D-Glucosyltransferase (Liver) (EC 2.4.1.117), encoded by ALG5. PMID 8280060.
- 0.1 Dolichyl Beta-D-Glucosyl Phosphate, Human Liver Homolog [cytoplasm] => 0.1 Dolichyl Beta-D-Glucosyl Phosphate, Human Liver Homolog [endoplasmic_reticulum]. Dolichyl Beta-D-Glucosyl Phosphate Flippase (Liver), no gene assigned. PMID 12137737.
- Guanosine-Diphosphate-Alpha-D-Mannose + 0.1 N,N-Diacetylchitobiosyldiphosphodolichol, Human Uterine Homolog => Proton + Guanosine-5'-Diphosphate + 0.1 Beta-D-Mannosyldiacetylchitobiosyldiphosphodolichol, Human Uterine Homolog in the cytoplasm. GDPmannose:Chitobiosyldiphosphodolichol Beta-D-Mannosyltransferase (Uterus) (EC 2.4.1.142), encoded by ALG1.
- Guanosine-Diphosphate-Alpha-D-Mannose + 0.1 Beta-D-Mannosyldiacetylchitobiosyldiphosphodolichol, Human Uterine Homolog => Proton + Guanosine-5'-Diphosphate + 0.1 Alpha-D-Mannosyl-Beta-D-Mannosyl-Diacylchitobiosyldiphosphodolichol, Human Uterine Homolog in the cytoplasm. Glycolipid 1, 3-Alpha-D-Mannosyltransferase (Uterus) (EC 2.4.1.132), encoded by ALG2 or ALG2.
- Guanosine-Diphosphate-Alpha-D-Mannose + 0.1 Alpha-D-Mannosyl-Beta-D-Mannosyl-Diacylchitobiosyldiphosphodolichol, Human Uterine Homolog => Proton + Guanosine-5'-Diphosphate + 0.1 (Alpha-D-Mannosyl)2-Beta-D-Mannosyl-Diacetylchitobiosyldiphosphodolichol, Human Uterine Homolog in the cytoplasm. Glycolipid 1, 6-Alpha-D-Mannosyltransferase (Uterus) (EC 2.4.1.38), no gene assigned.
- Guanosine-Diphosphate-Alpha-D-Mannose + 0.1 (Alpha-D-Mannosyl)2-Beta-D-Mannosyl-Diacetylchitobiosyldiphosphodolichol, Human Uterine Homolog => Proton + Guanosine-5'-Diphosphate + 0.1 (Alpha-D-Mannosyl)3-Beta-D-Mannosyl-Diacetylchitodiphosphodolichol, Human Uterine Homolog in the cytoplasm. Glycolipid 1, 2-Alpha-D-Mannosyltransferase (Uterus) (EC 2.4.1.131), no gene assigned.
- Guanosine-Diphosphate-Alpha-D-Mannose + 0.1 (Alpha-D-Mannosyl)3-Beta-D-Mannosyl-Diacetylchitodiphosphodolichol, Human Uterine Homolog => Proton + Guanosine-5'-Diphosphate + 0.1 (Alpha-D-Mannosyl)4-Beta-D-Mannosyl-Diacetylchitobiosyldiphosphodolichol, Human Uterine Homolog in the cytoplasm. Glycolipid 1, 2-Alpha-D-Mannosyltransferase (Uterus) (EC 2.4.1.131), no gene assigned.
- (Alpha-D-Mannosyl)4-Beta-D-Mannosyl-Diacetylchitobiosyldiphosphodolichol, Human Uterine Homolog [cytoplasm] => (Alpha-D-Mannosyl)4-Beta-D-Mannosyl-Diacetylchitobiosyldiphosphodolichol, Human Uterine Homolog [endoplasmic_reticulum]. Transport of (Alpha-D-Mannosyl)4-Beta-D-Mannosyl-Diacetylchitobiosyldiphosphodolichol Flippase, no gene assigned.
- 0.1 Dolichyl Phosphate D-Mannose, Human Uterine Homolog + 0.1 (Alpha-D-Mannosyl)4-Beta-D-Mannosyl-Diacetylchitobiosyldiphosphodolichol, Human Uterine Homolog => Proton + 0.1 Dolichyl Phosphate + 0.1 (Alpha-D-Mannosyl)5-Beta-D-Mannosyl-Diacetylchitobiosyldiphosphodolichol, Human Uterine Homolog in the endoplasmic_reticulum. Dolichol-Phosphate Phosphohydrolase, Human (Uterus) (EC 3.1.3.51), no gene assigned. PMID 11425794.
- 0.1 Dolichyl Phosphate [endoplasmic_reticulum] => 0.1 Dolichyl Phosphate [cytoplasm]. Dolichyl-Phosphate-Mannose-Glycolipid Alpha-Mannosyltransferase (Uterus), no gene assigned.
- Guanosine-Diphosphate-Alpha-D-Mannose + 0.1 Dolichyl Phosphate => Guanosine-5'-Diphosphate + 0.1 Dolichyl Phosphate D-Mannose, Human Uterine Homolog in the cytoplasm. Dolichyl-Phosphate-Mannose-Glycolipid Alpha-Mannosyltransferase (Uterus) (EC 2.4.1.130), encoded by ALG12.
- 0.1 Dolichyl Phosphate D-Mannose, Human Uterine Homolog [cytoplasm] => 0.1 Dolichyl Phosphate D-Mannose, Human Uterine Homolog [endoplasmic_reticulum]. Dolichol-Phosphate Mannose Flippase (Uterus), no gene assigned. PMID 12137737.
- 0.1 Dolichyl Phosphate D-Mannose, Human Uterine Homolog + 0.1 (Alpha-D-Mannosyl)5-Beta-D-Mannosyl-Diacetylchitobiosyldiphosphodolichol, Human Uterine Homolog => Proton + 0.1 Dolichyl Phosphate + 0.1 (Alpha-D-Mannosyl)6-Beta-D-Mannosyl-Diacetylchitobiosyldiphosphodolichol, Human Uterine Homolog in the endoplasmic_reticulum. Dolichyl-Phosphate D-Mannosyltransferase (Uterus) (EC 2.4.1.83), encoded by (DPM3 and DPM2 and DPM1) or (DPM2 and DPM3 and DPM1) or (DPM2 and DPM3 and DPM1) or (DPM3 and DPM2 and DPM1). PMID 11420690.
- 0.1 Dolichyl Phosphate D-Mannose, Human Uterine Homolog + 0.1 (Alpha-D-Mannosyl)6-Beta-D-Mannosyl-Diacetylchitobiosyldiphosphodolichol, Human Uterine Homolog => Proton + 0.1 Dolichyl Phosphate + 0.1 (Alpha-D-Mannosyl)7-Beta-D-Mannosyl-Diacetylchitobiosyldiphosphodolichol, Human Uterine Homolog in the endoplasmic_reticulum. Dolichyl-Phosphate-Mannose-Glycolipid Alpha-Mannosyltransferase (Uterus) (EC 2.4.1.130), encoded by ALG3 or ALG3 or ALG3 or ALG3.
- 0.1 Dolichyl Phosphate D-Mannose, Human Uterine Homolog + 0.1 (Alpha-D-Mannosyl)7-Beta-D-Mannosyl-Diacetylchitobiosyldiphosphodolichol, Human Uterine Homolog => Proton + 0.1 Dolichyl Phosphate + 0.1 (Alpha-D-Mannosyl)8-Beta-D-Mannosyl-Diacetylchitobiosyldiphosphodolichol, Human Uterine Homolog in the endoplasmic_reticulum. Dolichyl-Phosphate-Mannose-Glycolipid Alpha-Mannosyltransferase (Uterus) (EC 2.4.1.130), no gene assigned.
- 0.1 Dolichyl Beta-D-Glucosyl Phosphate, Human Uterine Homolog + 0.1 (Alpha-D-Mannosyl)8-Beta-D-Mannosyl-Diacetylchitobiosyldiphosphodolichol, Human Uterine Homolog => Proton + 0.1 Dolichyl Phosphate + 0.1 Alpha-D-Glucosyl-(Alpha-D-Mannosyl)8-Beta-D-Mannosyl-Diacetylchitobiosyldiphosphodolichol, Human Uterine Homolog in the endoplasmic_reticulum. Dolichol Phosphate Flippase (Uterus), no gene assigned. PMID 12137737.
- 0.1 Dolichyl Beta-D-Glucosyl Phosphate, Human Uterine Homolog + 0.1 Alpha-D-Glucosyl-(Alpha-D-Mannosyl)8-Beta-D-Mannosyl-Diacetylchitobiosyldiphosphodolichol, Human Uterine Homolog => Proton + 0.1 Dolichyl Phosphate + 0.1 (Alpha-D-Glucosyl)2-(Alpha-D-Mannosyl)8-Beta-D-Mannosyl-Diacetylchitobiosyldiphosphodolichol, Human Uterine Homolog in the endoplasmic_reticulum. Dolichyl-Phosphate-Glucose-Glycolipid Alpha-Glucosyltransferase (Uterus) (EC 2.7.1.108), encoded by ALG6. PMID 10359825. EC 2.4.1.- NCD
- 0.1 Dolichyl Beta-D-Glucosyl Phosphate, Human Uterine Homolog + 0.1 (Alpha-D-Glucosyl)2-(Alpha-D-Mannosyl)8-Beta-D-Mannosyl-Diacetylchitobiosyldiphosphodolichol, Human Uterine Homolog => Proton + 0.1 Dolichyl Phosphate + 0.1 (Alpha-D-Glucosyl)3-(Alpha-D-Mannosyl)8-Beta-D-Mannosyl-Diacetylchitobiosyldiphosphodolichol, Human Uterine Homolog in the endoplasmic_reticulum. Dolichyl-Phosphate-Glucose-Glycolipid Alpha-Glucosyltransferase (Uterus), encoded by ALG8 or ALG8 or ALG8. EC 2.4.1.- NCD
- Protein Asparagine + 0.1 (Alpha-D-Glucosyl)3-(Alpha-D-Mannosyl)8-Beta-D-Mannosyl-Diacetylchitobiosyldiphosphodolichol, Human Uterine Homolog => Proton + (Alpha-D-Glucosyl)3-(Alpha-D-Mannosyl)8-Beta-D-Mannosyl-Diacetylchitobiosyl-L-Asparagine (Protein) + 0.1 Dolichol Diphosphate, Human Uterine Homolog in the endoplasmic_reticulum. Dolichyl-Diphosphooligosaccharide:Protein-L-Asparagine Oligopolysaccharidotransferase (Uterus) (EC 2.4.1.119), encoded by RPN2 and DDOST and RPN1 and DAD1. PMID 8413235, 9367678.
- Water + 0.1 Dolichol Diphosphate, Human Uterine Homolog => Proton + 0.1 Dolichyl Phosphate + Orthophosphate in the endoplasmic_reticulum. Dolichyl-Diphosphate Phosphohydrolase, Human (Uterus) (EC 3.6.1.43), encoded by DOLPP1. PMID 12137737.
- 0.1 Dolichyl Phosphate + Uridine-5'-Diphosphate-N-Acetyl-Alpha-D-Glucosamine => Uridine-5'-Monophosphate + 0.1 N-Acetyl-D-Glucosaminyldiphosphodolichol, Human Uterine Homolog in the cytoplasm. UDP-GlcNac:Dolichol-Phosphate GlcNac Phosphotransferase (Uterus) (EC 2.7.8.15), encoded by DPAGT1 or DPAGT1.
- Uridine-5'-Diphosphate-N-Acetyl-Alpha-D-Glucosamine + 0.1 N-Acetyl-D-Glucosaminyldiphosphodolichol, Human Uterine Homolog => Proton + Uridine Diphosphate + 0.1 N,N-Diacetylchitobiosyldiphosphodolichol, Human Uterine Homolog in the cytoplasm. UDP-GlcNac:N-Acetyl-D-Glucosaminyl Diphosphodolichol N-Acetyl-D-Glucosaminyltransferase (Uterus) (EC 2.4.1.141), no gene assigned.
- 0.1 Dolichyl Phosphate + Uridine-5'-Diphosphate-Glucose => Uridine Diphosphate + 0.1 Dolichyl Beta-D-Glucosyl Phosphate, Human Uterine Homolog in the cytoplasm. UDPglucose:Dolichyl-Phosphate Beta-D-Glucosyltransferase (Uterus) (EC 2.4.1.117), encoded by ALG5. PMID 10359825, 8280060.
- 0.1 Dolichyl Beta-D-Glucosyl Phosphate, Human Uterine Homolog [cytoplasm] => 0.1 Dolichyl Beta-D-Glucosyl Phosphate, Human Uterine Homolog [endoplasmic_reticulum]. Dolichyl Beta-D-Glucosyl Phosphate Flippase (Uterus), no gene assigned. PMID 12137737.

Genes: ALG1, RPN2, DDOST, RPN1, DAD1, DOLPP1, ALG6, ALG8, ALG10, DPM3, DPM2, DPM1, ALG3, ALG12, FUT8, ALG2, B4GALT5, B4GALT1, B4GALT2, B4GALT3, DPAGT1, MAN2A1, MAN2A2, MGAT1, MGAT4A, MGAT4B, MGAT3, MGAT5, MGAT2, MOGS, MAN1A1, MAN1C1, MAN1A2, MAN1B1, ST6GAL1, ALG5